AGORA2 Escherichia coli 180050: Squalene and cholesterol synthesis
Organism: Escherichia coli 180050
4 reactions and 6 genes.

1. Diphosphomevalonate Decarboxylase, Cytosol (DPMVDc)
   (R)-5-Diphosphomevalonate + ATP -> ADP + CO2 + Isopentenyl diphosphate + phosphate  (cytosol)
   Genes: WP_000137657.1

2. Isopentenyl-Diphosphate D-Isomerase (IPDDI), EC 5.3.3.2
   Isopentenyl diphosphate <-> Dimethylallyl diphosphate  (cytosol)
   Genes: EC180050_RS16280 or WP_001192820.1

3. (2E,6E)-farnesyl-diphosphate diphosphate-lyase(alpha-farnesene-forming) (FDPDPL)
   Farnesyl diphosphate <-> alpha-Farnesene + Diphosphate  (cytosol)
   Genes: EC180050_RS13495 or WP_001333535.1

4. Mevalonate Kinase (ATP) Cytosol (MEVK1c)
   ATP + (R)-mevalonate -> (R)-5-phosphonatomevalonate(3-) + ADP + H+  (cytosol)
   Genes: WP_001219309.1